One subsystem of ecModel_batch (SysBioChalmers/EnzymeConstrained_humanModels), a genome-scale metabolic model of Homo sapiens: 77 reactions and 14 genes.

reaction | equation | compartment | EC | gene rule | PMID
Leukotriene-B4 20-Monooxygenase | 10,11-dihydro-12-epi-LTB4 + H+ + NADPH + O2 → 20-OH-10,11-dihydro-LTB4 + H2O + NADP+ | cytosol | 1.14.13.30 | - | -
(No1) | GSH [endoplasmic reticulum] + leukotriene A4 [endoplasmic reticulum] + 2.3148e-05 prot_Q16873 [extracellular] → leukotriene C4 [endoplasmic reticulum] | several | - | LTC4S | -
(No1) | H2O [endoplasmic reticulum] + leukotriene C4 [endoplasmic reticulum] + 2.4155e-07 prot_P36269 [extracellular] → glutamate [endoplasmic reticulum] + LTD4 [endoplasmic reticulum] | several | - | GGT5 | -
(reversible) (No1) | glutamate [endoplasmic reticulum] + LTD4 [endoplasmic reticulum] + 2.4155e-07 prot_P36269 [extracellular] → H2O [endoplasmic reticulum] + leukotriene C4 [endoplasmic reticulum] | several | - | GGT5 | -
Acyl Coenzyme A Oxidase (arm) | O2 + omega-COOH-dinor-LTE4-CoA → pmet_RE3580X | peroxisome | - | ACAA1 or ACOX3 or ACOX1 | -
Acyl Coenzyme A Oxidase (No1) | 1.8769e-05 prot_P09110 [extracellular] + pmet_RE3580X [peroxisome] → 18-COOH-(16E)-dinor-LTE5-CoA [peroxisome] + H2O2 [peroxisome] | several | - | ACAA1 | -
Acyl Coenzyme A Oxidase (No2) | 12.8601 prot_O15254 [extracellular] + pmet_RE3580X [peroxisome] → 18-COOH-(16E)-dinor-LTE5-CoA [peroxisome] + H2O2 [peroxisome] | several | - | ACOX3 | -
Acyl Coenzyme A Oxidase (No3) | 12.8601 prot_Q15067 [extracellular] + pmet_RE3580X [peroxisome] → 18-COOH-(16E)-dinor-LTE5-CoA [peroxisome] + H2O2 [peroxisome] | several | - | ACOX1 | -
HMR_8552 | H2O + LTD4 → glycine + leukotriene E4 | cytosol | - | - | -
(reversible) | glycine + leukotriene E4 → H2O + LTD4 | cytosol | - | - | -
Formation of Thromboxane B2 | H2O + thromboxane A2 → Thromboxane B2 | cytosol | - | - | -
NAD Dependent 11-Hydroxythromboxane B2 Dehydrogenase | NAD+ + Thromboxane B2 → 11-dehydro-thromboxane B2 + H+ + NADH | cytosol | - | - | -
Formation of Thromboxane B2 (reversible) | Thromboxane B2 → H2O + thromboxane A2 | cytosol | - | - | -
(arm) | (13E)-11alpha-hydroxy-9,15-dioxoprost-13-enoate + H+ + NADPH → pmet_HMR_8546 | cytosol | - | DHRS4 or CBR1 or CBR3 | -
(No1) | 1.5518e-06 prot_Q9BTZ2 [extracellular] + pmet_HMR_8546 [cytosol] → NADP+ [cytosol] + prostaglandin E1 [cytosol] | several | - | DHRS4 | -
(reversible) (arm) | NADP+ + prostaglandin E1 → pmet_HMR_8546_REV | cytosol | - | DHRS4 or CBR1 or CBR3 | -
(reversible) (No1) | 1.1431e-06 prot_Q9BTZ2 [extracellular] + pmet_HMR_8546_REV [cytosol] → (13E)-11alpha-hydroxy-9,15-dioxoprost-13-enoate [cytosol] + H+ [cytosol] + NADPH [cytosol] | several | - | DHRS4 | -
(reversible) (No2) | 1.1431e-06 prot_P16152 [extracellular] + pmet_HMR_8546_REV [cytosol] → (13E)-11alpha-hydroxy-9,15-dioxoprost-13-enoate [cytosol] + H+ [cytosol] + NADPH [cytosol] | several | - | CBR1 | -
(reversible) (No3) | 1.1431e-06 prot_O75828 [extracellular] + pmet_HMR_8546_REV [cytosol] → (13E)-11alpha-hydroxy-9,15-dioxoprost-13-enoate [cytosol] + H+ [cytosol] + NADPH [cytosol] | several | - | CBR3 | -
(No2) | 1.5518e-06 prot_P16152 [extracellular] + pmet_HMR_8546 [cytosol] → NADP+ [cytosol] + prostaglandin E1 [cytosol] | several | - | CBR1 | -
(No3) | 1.5518e-06 prot_O75828 [extracellular] + pmet_HMR_8546 [cytosol] → NADP+ [cytosol] + prostaglandin E1 [cytosol] | several | - | CBR3 | -
(arm) | prostaglandin E2 → pmet_HMR_8560 | endoplasmic reticulum | - | PTGES3 or PTGES2 or PTGES | -
(No1) | 3.7037e-06 prot_Q15185 [extracellular] + pmet_HMR_8560 [endoplasmic reticulum] → prostaglandin H2 [endoplasmic reticulum] | several | - | PTGES3 | -
(reversible) (arm) | prostaglandin H2 → pmet_HMR_8560_REV | endoplasmic reticulum | - | PTGES3 or PTGES2 or PTGES | -
(reversible) (No1) | 5.5556e-06 prot_Q15185 [extracellular] + pmet_HMR_8560_REV [endoplasmic reticulum] → prostaglandin E2 [endoplasmic reticulum] | several | - | PTGES3 | -
(reversible) (No2) | 5.5556e-06 prot_Q9H7Z7 [extracellular] + pmet_HMR_8560_REV [endoplasmic reticulum] → prostaglandin E2 [endoplasmic reticulum] | several | - | PTGES2 | -
(reversible) (No3) | 5.5556e-06 prot_O14684 [extracellular] + pmet_HMR_8560_REV [endoplasmic reticulum] → prostaglandin E2 [endoplasmic reticulum] | several | - | PTGES | -
(No2) | 3.7037e-06 prot_Q9H7Z7 [extracellular] + pmet_HMR_8560 [endoplasmic reticulum] → prostaglandin H2 [endoplasmic reticulum] | several | - | PTGES2 | -
(No3) | 3.7037e-06 prot_O14684 [extracellular] + pmet_HMR_8560 [endoplasmic reticulum] → prostaglandin H2 [endoplasmic reticulum] | several | - | PTGES | -
Long-Chain-Fatty-Acid- Coenzyme A Ligase (arm) | 6,7-dihydro-5-oxo-12-epi-LTB4 + ATP + CoA → pmet_RE3335M | mitochondria | - | ACSL4 or ACSL3 or ACSL1 | -
Long-Chain-Fatty-Acid- Coenzyme A Ligase (No1) | 0.0095785 prot_O60488 [extracellular] + pmet_RE3335M [mitochondria] → 5-oxo-12(R)-hydroxy-eicosa-(8E,10E,14Z)-trienoyl-CoA [mitochondria] + AMP [mitochondria] + PPi [mitochondria] | several | - | ACSL4 | -
Long-Chain-Fatty-Acid- Coenzyme A Ligase (reversible) (arm) | 5-oxo-12(R)-hydroxy-eicosa-(8E,10E,14Z)-trienoyl-CoA + AMP + PPi → pmet_RE3335M_REV | mitochondria | - | ACSL4 or ACSL3 or ACSL1 | -
Long-Chain-Fatty-Acid- Coenzyme A Ligase (reversible) (No1) | 0.00023148 prot_O60488 [extracellular] + pmet_RE3335M_REV [mitochondria] → 6,7-dihydro-5-oxo-12-epi-LTB4 [mitochondria] + ATP [mitochondria] + CoA [mitochondria] | several | - | ACSL4 | -
Long-Chain-Fatty-Acid- Coenzyme A Ligase (reversible) (No2) | 0.00023148 prot_O95573 [extracellular] + pmet_RE3335M_REV [mitochondria] → 6,7-dihydro-5-oxo-12-epi-LTB4 [mitochondria] + ATP [mitochondria] + CoA [mitochondria] | several | - | ACSL3 | -
Long-Chain-Fatty-Acid- Coenzyme A Ligase (reversible) (No3) | 0.00023148 prot_P33121 [extracellular] + pmet_RE3335M_REV [mitochondria] → 6,7-dihydro-5-oxo-12-epi-LTB4 [mitochondria] + ATP [mitochondria] + CoA [mitochondria] | several | - | ACSL1 | -
Long-Chain-Fatty-Acid- Coenzyme A Ligase (No2) | 0.0095785 prot_O95573 [extracellular] + pmet_RE3335M [mitochondria] → 5-oxo-12(R)-hydroxy-eicosa-(8E,10E,14Z)-trienoyl-CoA [mitochondria] + AMP [mitochondria] + PPi [mitochondria] | several | - | ACSL3 | -
Long-Chain-Fatty-Acid- Coenzyme A Ligase (No3) | 0.0095785 prot_P33121 [extracellular] + pmet_RE3335M [mitochondria] → 5-oxo-12(R)-hydroxy-eicosa-(8E,10E,14Z)-trienoyl-CoA [mitochondria] + AMP [mitochondria] + PPi [mitochondria] | several | - | ACSL1 | -
Long-Chain-Fatty-Acid- Coenzyme A Ligase (arm) | 6,7-dihydro-5-oxo-12-epi-LTB4 + ATP + CoA → pmet_RE3335R | endoplasmic reticulum | - | ACSL4 or ACSL3 or ACSL1 | -
Long-Chain-Fatty-Acid- Coenzyme A Ligase (No1) | 0.0095785 prot_O60488 [extracellular] + pmet_RE3335R [endoplasmic reticulum] → 5-oxo-12(R)-hydroxy-eicosa-(8E,10E,14Z)-trienoyl-CoA [endoplasmic reticulum] + AMP [endoplasmic reticulum] + PPi [endoplasmic reticulum] | several | - | ACSL4 | -
Long-Chain-Fatty-Acid- Coenzyme A Ligase (reversible) (arm) | 5-oxo-12(R)-hydroxy-eicosa-(8E,10E,14Z)-trienoyl-CoA + AMP + PPi → pmet_RE3335R_REV | endoplasmic reticulum | - | ACSL4 or ACSL3 or ACSL1 | -
Long-Chain-Fatty-Acid- Coenzyme A Ligase (reversible) (No1) | 0.00023148 prot_O60488 [extracellular] + pmet_RE3335R_REV [endoplasmic reticulum] → 6,7-dihydro-5-oxo-12-epi-LTB4 [endoplasmic reticulum] + ATP [endoplasmic reticulum] + CoA [endoplasmic reticulum] | several | - | ACSL4 | -
Long-Chain-Fatty-Acid- Coenzyme A Ligase (reversible) (No2) | 0.00023148 prot_O95573 [extracellular] + pmet_RE3335R_REV [endoplasmic reticulum] → 6,7-dihydro-5-oxo-12-epi-LTB4 [endoplasmic reticulum] + ATP [endoplasmic reticulum] + CoA [endoplasmic reticulum] | several | - | ACSL3 | -
Long-Chain-Fatty-Acid- Coenzyme A Ligase (reversible) (No3) | 0.00023148 prot_P33121 [extracellular] + pmet_RE3335R_REV [endoplasmic reticulum] → 6,7-dihydro-5-oxo-12-epi-LTB4 [endoplasmic reticulum] + ATP [endoplasmic reticulum] + CoA [endoplasmic reticulum] | several | - | ACSL1 | -
Long-Chain-Fatty-Acid- Coenzyme A Ligase (No2) | 0.0095785 prot_O95573 [extracellular] + pmet_RE3335R [endoplasmic reticulum] → 5-oxo-12(R)-hydroxy-eicosa-(8E,10E,14Z)-trienoyl-CoA [endoplasmic reticulum] + AMP [endoplasmic reticulum] + PPi [endoplasmic reticulum] | several | - | ACSL3 | -
Long-Chain-Fatty-Acid- Coenzyme A Ligase (No3) | 0.0095785 prot_P33121 [extracellular] + pmet_RE3335R [endoplasmic reticulum] → 5-oxo-12(R)-hydroxy-eicosa-(8E,10E,14Z)-trienoyl-CoA [endoplasmic reticulum] + AMP [endoplasmic reticulum] + PPi [endoplasmic reticulum] | several | - | ACSL1 | -
Long-Chain-Fatty-Acid- Coenzyme A Ligase (arm) | 6,7-dihydro-5-oxo-12-epi-LTB4 + ATP + CoA → pmet_RE3335X | peroxisome | - | ACSL4 or ACSL3 or ACSL1 | -
Long-Chain-Fatty-Acid- Coenzyme A Ligase (No1) | 0.0095785 prot_O60488 [extracellular] + pmet_RE3335X [peroxisome] → 5-oxo-12(R)-hydroxy-eicosa-(8E,10E,14Z)-trienoyl-CoA [peroxisome] + AMP [peroxisome] + PPi [peroxisome] | several | - | ACSL4 | -
Long-Chain-Fatty-Acid- Coenzyme A Ligase (reversible) (arm) | 5-oxo-12(R)-hydroxy-eicosa-(8E,10E,14Z)-trienoyl-CoA + AMP + PPi → pmet_RE3335X_REV | peroxisome | - | ACSL4 or ACSL3 or ACSL1 | -
Long-Chain-Fatty-Acid- Coenzyme A Ligase (reversible) (No1) | 0.00023148 prot_O60488 [extracellular] + pmet_RE3335X_REV [peroxisome] → 6,7-dihydro-5-oxo-12-epi-LTB4 [peroxisome] + ATP [peroxisome] + CoA [peroxisome] | several | - | ACSL4 | -
Long-Chain-Fatty-Acid- Coenzyme A Ligase (reversible) (No2) | 0.00023148 prot_O95573 [extracellular] + pmet_RE3335X_REV [peroxisome] → 6,7-dihydro-5-oxo-12-epi-LTB4 [peroxisome] + ATP [peroxisome] + CoA [peroxisome] | several | - | ACSL3 | -
Long-Chain-Fatty-Acid- Coenzyme A Ligase (reversible) (No3) | 0.00023148 prot_P33121 [extracellular] + pmet_RE3335X_REV [peroxisome] → 6,7-dihydro-5-oxo-12-epi-LTB4 [peroxisome] + ATP [peroxisome] + CoA [peroxisome] | several | - | ACSL1 | -
Long-Chain-Fatty-Acid- Coenzyme A Ligase (No2) | 0.0095785 prot_O95573 [extracellular] + pmet_RE3335X [peroxisome] → 5-oxo-12(R)-hydroxy-eicosa-(8E,10E,14Z)-trienoyl-CoA [peroxisome] + AMP [peroxisome] + PPi [peroxisome] | several | - | ACSL3 | -
Long-Chain-Fatty-Acid- Coenzyme A Ligase (No3) | 0.0095785 prot_P33121 [extracellular] + pmet_RE3335X [peroxisome] → 5-oxo-12(R)-hydroxy-eicosa-(8E,10E,14Z)-trienoyl-CoA [peroxisome] + AMP [peroxisome] + PPi [peroxisome] | several | - | ACSL1 | -
Long-Chain-Fatty-Acid- Coenzyme A Ligase (arm) | 10,11-dihydro-12-epi-LTB4 + ATP + CoA → pmet_RE3446M | mitochondria | - | ACSL4 or ACSL3 or ACSL1 | -
Long-Chain-Fatty-Acid- Coenzyme A Ligase (No1) | 0.0095785 prot_O60488 [extracellular] + pmet_RE3446M [mitochondria] → 10,11-dihydro-LTB4-CoA [mitochondria] + AMP [mitochondria] + PPi [mitochondria] | several | - | ACSL4 | -
Long-Chain-Fatty-Acid- Coenzyme A Ligase (reversible) (arm) | 10,11-dihydro-LTB4-CoA + AMP + PPi → pmet_RE3446M_REV | mitochondria | - | ACSL4 or ACSL3 or ACSL1 | -
Long-Chain-Fatty-Acid- Coenzyme A Ligase (reversible) (No1) | 0.00023148 prot_O60488 [extracellular] + pmet_RE3446M_REV [mitochondria] → 10,11-dihydro-12-epi-LTB4 [mitochondria] + ATP [mitochondria] + CoA [mitochondria] | several | - | ACSL4 | -
Long-Chain-Fatty-Acid- Coenzyme A Ligase (reversible) (No2) | 0.00023148 prot_O95573 [extracellular] + pmet_RE3446M_REV [mitochondria] → 10,11-dihydro-12-epi-LTB4 [mitochondria] + ATP [mitochondria] + CoA [mitochondria] | several | - | ACSL3 | -
Long-Chain-Fatty-Acid- Coenzyme A Ligase (reversible) (No3) | 0.00023148 prot_P33121 [extracellular] + pmet_RE3446M_REV [mitochondria] → 10,11-dihydro-12-epi-LTB4 [mitochondria] + ATP [mitochondria] + CoA [mitochondria] | several | - | ACSL1 | -
Long-Chain-Fatty-Acid- Coenzyme A Ligase (No2) | 0.0095785 prot_O95573 [extracellular] + pmet_RE3446M [mitochondria] → 10,11-dihydro-LTB4-CoA [mitochondria] + AMP [mitochondria] + PPi [mitochondria] | several | - | ACSL3 | -
Long-Chain-Fatty-Acid- Coenzyme A Ligase (No3) | 0.0095785 prot_P33121 [extracellular] + pmet_RE3446M [mitochondria] → 10,11-dihydro-LTB4-CoA [mitochondria] + AMP [mitochondria] + PPi [mitochondria] | several | - | ACSL1 | -
Long-Chain-Fatty-Acid- Coenzyme A Ligase (arm) | ATP + CoA + 10,11-dihydro-12-epi-LTB4 → pmet_RE3446R | endoplasmic reticulum | - | ACSL4 or ACSL3 or ACSL1 | -
Long-Chain-Fatty-Acid- Coenzyme A Ligase (No1) | 0.0095785 prot_O60488 [extracellular] + pmet_RE3446R [endoplasmic reticulum] → 10,11-dihydro-LTB4-CoA [endoplasmic reticulum] + AMP [endoplasmic reticulum] + PPi [endoplasmic reticulum] | several | - | ACSL4 | -
Long-Chain-Fatty-Acid- Coenzyme A Ligase (reversible) (arm) | 10,11-dihydro-LTB4-CoA + AMP + PPi → pmet_RE3446R_REV | endoplasmic reticulum | - | ACSL4 or ACSL3 or ACSL1 | -
Long-Chain-Fatty-Acid- Coenzyme A Ligase (reversible) (No1) | 0.00023148 prot_O60488 [extracellular] + pmet_RE3446R_REV [endoplasmic reticulum] → ATP [endoplasmic reticulum] + CoA [endoplasmic reticulum] + 10,11-dihydro-12-epi-LTB4 [endoplasmic reticulum] | several | - | ACSL4 | -
Long-Chain-Fatty-Acid- Coenzyme A Ligase (reversible) (No2) | 0.00023148 prot_O95573 [extracellular] + pmet_RE3446R_REV [endoplasmic reticulum] → ATP [endoplasmic reticulum] + CoA [endoplasmic reticulum] + 10,11-dihydro-12-epi-LTB4 [endoplasmic reticulum] | several | - | ACSL3 | -
Long-Chain-Fatty-Acid- Coenzyme A Ligase (reversible) (No3) | 0.00023148 prot_P33121 [extracellular] + pmet_RE3446R_REV [endoplasmic reticulum] → ATP [endoplasmic reticulum] + CoA [endoplasmic reticulum] + 10,11-dihydro-12-epi-LTB4 [endoplasmic reticulum] | several | - | ACSL1 | -
Long-Chain-Fatty-Acid- Coenzyme A Ligase (No2) | 0.0095785 prot_O95573 [extracellular] + pmet_RE3446R [endoplasmic reticulum] → 10,11-dihydro-LTB4-CoA [endoplasmic reticulum] + AMP [endoplasmic reticulum] + PPi [endoplasmic reticulum] | several | - | ACSL3 | -
Long-Chain-Fatty-Acid- Coenzyme A Ligase (No3) | 0.0095785 prot_P33121 [extracellular] + pmet_RE3446R [endoplasmic reticulum] → 10,11-dihydro-LTB4-CoA [endoplasmic reticulum] + AMP [endoplasmic reticulum] + PPi [endoplasmic reticulum] | several | - | ACSL1 | -
Long-Chain-Fatty-Acid- Coenzyme A Ligase (arm) | 10,11-dihydro-12-epi-LTB4 + ATP + CoA → pmet_RE3446X | peroxisome | - | ACSL4 or ACSL3 or ACSL1 | -
Long-Chain-Fatty-Acid- Coenzyme A Ligase (No1) | 0.0095785 prot_O60488 [extracellular] + pmet_RE3446X [peroxisome] → 10,11-dihydro-LTB4-CoA [peroxisome] + AMP [peroxisome] + PPi [peroxisome] | several | - | ACSL4 | -
Long-Chain-Fatty-Acid- Coenzyme A Ligase (reversible) (arm) | 10,11-dihydro-LTB4-CoA + AMP + PPi → pmet_RE3446X_REV | peroxisome | - | ACSL4 or ACSL3 or ACSL1 | -
Long-Chain-Fatty-Acid- Coenzyme A Ligase (reversible) (No1) | 0.00023148 prot_O60488 [extracellular] + pmet_RE3446X_REV [peroxisome] → 10,11-dihydro-12-epi-LTB4 [peroxisome] + ATP [peroxisome] + CoA [peroxisome] | several | - | ACSL4 | -
Long-Chain-Fatty-Acid- Coenzyme A Ligase (reversible) (No2) | 0.00023148 prot_O95573 [extracellular] + pmet_RE3446X_REV [peroxisome] → 10,11-dihydro-12-epi-LTB4 [peroxisome] + ATP [peroxisome] + CoA [peroxisome] | several | - | ACSL3 | -
Long-Chain-Fatty-Acid- Coenzyme A Ligase (reversible) (No3) | 0.00023148 prot_P33121 [extracellular] + pmet_RE3446X_REV [peroxisome] → 10,11-dihydro-12-epi-LTB4 [peroxisome] + ATP [peroxisome] + CoA [peroxisome] | several | - | ACSL1 | -
Long-Chain-Fatty-Acid- Coenzyme A Ligase (No2) | 0.0095785 prot_O95573 [extracellular] + pmet_RE3446X [peroxisome] → 10,11-dihydro-LTB4-CoA [peroxisome] + AMP [peroxisome] + PPi [peroxisome] | several | - | ACSL3 | -
Long-Chain-Fatty-Acid- Coenzyme A Ligase (No3) | 0.0095785 prot_P33121 [extracellular] + pmet_RE3446X [peroxisome] → 10,11-dihydro-LTB4-CoA [peroxisome] + AMP [peroxisome] + PPi [peroxisome] | several | - | ACSL1 | -

Subsystem: Eicosanoid metabolism